One subsystem of Published model iMM1415, a genome-scale metabolic model of Mus musculus: 7 reactions and 8 genes.
The model file names no subsystems; reactions are grouped by the subsystem or pathway that their identifiers have in BiGG, VMH, KEGG or MetaCyc, so a group may be only a fragment of its pathway.

1. C-14 sterol reductase
   4 4 dimethylcholesta 8 14 24 trienol C29H46O + H+ + Nicotinamide adenine dinucleotide phosphate - reduced -> 4 4 dimethylzymosterol C29H48O + Nicotinamide adenine dinucleotide phosphate  (endoplasmic reticulum)
   Genes: Tm7sf2

2. Hydroxymethylglutaryl CoA reductase (ir), EC 1.1.1.34
   2 H+ + Hydroxymethylglutaryl CoA C27H39N7O20P3S + 2 Nicotinamide adenine dinucleotide phosphate - reduced -> Coenzyme A + R Mevalonate C6H11O4 + 2 Nicotinamide adenine dinucleotide phosphate  (glyoxysome)
   Genes: Hmgcr

3. Mevalonate kinase (atp), EC 2.7.1.36
   ATP C10H12N5O13P3 + R Mevalonate C6H11O4 -> R 5 Phosphomevalonate C6H10O7P + ADP C10H12N5O10P2 + H+  (glyoxysome)
   Genes: Mvk

4. Phosphomevalonate kinase, EC 2.7.4.2
   R 5 Phosphomevalonate C6H10O7P + ATP C10H12N5O13P3 -> R 5 Diphosphomevalonate C6H10O10P2 + ADP C10H12N5O10P2  (glyoxysome)
   Genes: Pmvk

5. Diphosphomevalonate decarboxylase, EC 4.1.1.33
   R 5 Diphosphomevalonate C6H10O10P2 + ATP C10H12N5O13P3 -> ADP C10H12N5O10P2 + CO2 + Isopentenyl diphosphate + Phosphate  (glyoxysome)
   Genes: Mvd

6. Isopentenyl-diphosphate D-isomerase, EC 5.3.3.2
   Isopentenyl diphosphate <-> Dimethylallyl diphosphate  (glyoxysome)
   Genes: Idi1 or 91734

7. Lanosterol synthase, EC 5.4.99.7
   S Squalene 2 3 epoxide C30H50O -> Lanosterol C30H50O  (endoplasmic reticulum)
   Genes: Lss

Subsystem: Steroid biosynthesis